Fatty acid synthesis in Pseudomonas stutzeri SDM LAC
Subsystem of AGORA2 Pseudomonas stutzeri SDM LAC, a genome-scale metabolic model of Pseudomonas stutzeri SDM LAC, version 2.01. It holds 130 reactions and 24 genes.
Reactions are grouped by the subsystem they have in other AGORA2 strains.

1. 2-methylpropionyl-ACPmalonyl-[acyl-carrier-protein] C-acyltransferase (decarboxylating), EC 2.3.1.41
   2-methylpropionyl-ACP,isobutyryl-ACP + proton + Malonyl-[acyl-carrier protein] => 4-methyl-3-oxo-pentanoyl-ACP + acyl carrier protein + Carbon dioxide  (cytoplasm)
   Genes: PSTU_RS0118380 and PSTU_RS0111130

2. 4-methyl-3-oxo-pentanoyl-ACPNADP+ oxidoreductase, EC 1.1.1.100
   4-methyl-3-oxo-pentanoyl-ACP + proton + Nicotinamide adenine dinucleotide phosphate - reduced <=> 4-methyl-3-hydroxy-pentanoyl-ACP + Nicotinamide adenine dinucleotide phosphate  (cytoplasm)
   Genes: PSTU_RS0110640 or PSTU_RS0102805 or PSTU_RS0118365 or PSTU_RS0109190 or PSTU_RS0104515 or PSTU_RS0106375

3. 3-methylbutanoyl-ACPmalonyl-[acyl-carrier-protein] C-acyltransferase (decarboxylating), EC 2.3.1.41
   3-methylbutanoyl-ACP,isovaleryl-ACP + proton + Malonyl-[acyl-carrier protein] => 5-methyl-3-oxo-hexanoyl-ACP + acyl carrier protein + Carbon dioxide  (cytoplasm)
   Genes: PSTU_RS0118380 and PSTU_RS0111130

4. 5-methyl-3-oxo-hexanoyl-ACPNADP+ oxidoreductase, EC 1.1.1.100
   5-methyl-3-oxo-hexanoyl-ACP + proton + Nicotinamide adenine dinucleotide phosphate - reduced <=> 5-methyl-3-hydroxy-hexanoyl-ACP + Nicotinamide adenine dinucleotide phosphate  (cytoplasm)
   Genes: PSTU_RS0104515 or PSTU_RS0106375 or PSTU_RS0118365 or PSTU_RS0109190 or PSTU_RS0110640 or PSTU_RS0102805

5. 5-methyl-3-hydroxy-hexanoyl-ACP hydro-lyase, EC 4.2.1.59
   5-methyl-3-hydroxy-hexanoyl-ACP => 5-methyl-trans-hex-2-enoyl-ACP + Water  (cytoplasm)

6. 5-methyl-trans-hex-2-enoyl-ACPNAD+ oxidoreductase (A-specific), EC 1.3.1.9
   5-methyl-trans-hex-2-enoyl-ACP + proton + Nicotinamide adenine dinucleotide - reduced => 5-methyl-hexanoyl-ACP + Nicotinamide adenine dinucleotide  (cytoplasm)
   Genes: PSTU_RS0101235

7. 5-methyl-hexanoyl-ACPmalonyl-[acyl-carrier-protein] C-acyltransferase (decarboxylating), EC 2.3.1.41
   5-methyl-hexanoyl-ACP + proton + Malonyl-[acyl-carrier protein] => 7-methyl-3-oxo-octanoyl-ACP + acyl carrier protein + Carbon dioxide  (cytoplasm)
   Genes: PSTU_RS0118380 and PSTU_RS0111130

8. 7-methyl-3-oxo-octanoyl-ACPNADP+ oxidoreductase, EC 1.1.1.100
   7-methyl-3-oxo-octanoyl-ACP + proton + Nicotinamide adenine dinucleotide phosphate - reduced <=> 7-methyl-3-hydroxy-octanoyl-ACP + Nicotinamide adenine dinucleotide phosphate  (cytoplasm)
   Genes: PSTU_RS0106375 or PSTU_RS0104515 or PSTU_RS0118365 or PSTU_RS0109190 or PSTU_RS0102805 or PSTU_RS0110640

9. 7-methyl-3-hydroxy-octanoyl-ACP hydro-lyase, EC 4.2.1.59
   7-methyl-3-hydroxy-octanoyl-ACP => 7-methyl-trans-oct-2-enoyl-ACP + Water  (cytoplasm)

10. 7-methyl-trans-oct-2-enoyl-ACPNAD+ oxidoreductase (A-specific), EC 1.3.1.9
   7-methyl-trans-oct-2-enoyl-ACP + proton + Nicotinamide adenine dinucleotide - reduced => 7-methyl-octanoyl-ACP + Nicotinamide adenine dinucleotide  (cytoplasm)
   Genes: PSTU_RS0101235

11. 7-methyl-octanoyl-ACPmalonyl-[acyl-carrier-protein] C-acyltransferase (decarboxylating), EC 2.3.1.41
   7-methyl-octanoyl-ACP + proton + Malonyl-[acyl-carrier protein] => 9-methyl-3-oxo-decanoyl-ACP + acyl carrier protein + Carbon dioxide  (cytoplasm)
   Genes: PSTU_RS0118380 and PSTU_RS0111130

12. 9-methyl-3-oxo-decanoyl-ACPNADP+ oxidoreductase, EC 1.1.1.100
   9-methyl-3-oxo-decanoyl-ACP + proton + Nicotinamide adenine dinucleotide phosphate - reduced <=> 9-methyl-3-hydroxy-decanoyl-ACP + Nicotinamide adenine dinucleotide phosphate  (cytoplasm)
   Genes: PSTU_RS0102805 or PSTU_RS0110640 or PSTU_RS0104515 or PSTU_RS0106375 or PSTU_RS0109190 or PSTU_RS0118365

13. 9-methyl-3-hydroxy-decanoyl-ACP hydro-lyase, EC 4.2.1.59
   9-methyl-3-hydroxy-decanoyl-ACP => 9-methyl-trans-dec-2-enoyl-ACP + Water  (cytoplasm)

14. 9-methyl-trans-dec-2-enoyl-ACPNAD+ oxidoreductase (A-specific), EC 1.3.1.9
   9-methyl-trans-dec-2-enoyl-ACP + proton + Nicotinamide adenine dinucleotide - reduced => 9-methyl-decanoyl-ACP + Nicotinamide adenine dinucleotide  (cytoplasm)
   Genes: PSTU_RS0101235

15. 9-methyl-decanoyl-ACPmalonyl-[acyl-carrier-protein] C-acyltransferase (decarboxylating), EC 2.3.1.41
   9-methyl-decanoyl-ACP + proton + Malonyl-[acyl-carrier protein] => 11-methyl-3-oxo-dodecanoyl-ACP + acyl carrier protein + Carbon dioxide  (cytoplasm)
   Genes: PSTU_RS0118380 and PSTU_RS0111130

16. 11-methyl-3-oxo-dodecanoyl-ACPNADP+ oxidoreductase, EC 1.1.1.100
   11-methyl-3-oxo-dodecanoyl-ACP + proton + Nicotinamide adenine dinucleotide phosphate - reduced <=> 11-methyl-3-hydroxy-dodecanoyl-ACP + Nicotinamide adenine dinucleotide phosphate  (cytoplasm)
   Genes: PSTU_RS0106375 or PSTU_RS0104515 or PSTU_RS0109190 or PSTU_RS0118365 or PSTU_RS0110640 or PSTU_RS0102805

17. 11-methyl-3-hydroxy-dodecanoyl-ACP hydro-lyase, EC 4.2.1.59
   11-methyl-3-hydroxy-dodecanoyl-ACP => 11-methyl-trans-dodec-2-enoyl-ACP + Water  (cytoplasm)

18. 11-methyl-trans-dodec-2-enoyl-ACPNAD+ oxidoreductase (A-specific), EC 1.3.1.9
   11-methyl-trans-dodec-2-enoyl-ACP + proton + Nicotinamide adenine dinucleotide - reduced => 11-methyl-dodecanoyl-ACP + Nicotinamide adenine dinucleotide  (cytoplasm)
   Genes: PSTU_RS0101235

19. 11-methyl-dodecanoyl-ACPmalonyl-[acyl-carrier-protein] C-acyltransferase (decarboxylating), EC 2.3.1.41
   11-methyl-dodecanoyl-ACP + proton + Malonyl-[acyl-carrier protein] => 13-methyl-3-oxo-tetra-decanoyl-ACP + acyl carrier protein + Carbon dioxide  (cytoplasm)
   Genes: PSTU_RS0111130 and PSTU_RS0118380

20. 13-methyl-3-oxo-tetra-decanoyl-ACPNADP+ oxidoreductase, EC 1.1.1.100
   13-methyl-3-oxo-tetra-decanoyl-ACP + proton + Nicotinamide adenine dinucleotide phosphate - reduced <=> 13-methyl-3-hydroxy-tetra-decanoyl-ACP + Nicotinamide adenine dinucleotide phosphate  (cytoplasm)
   Genes: PSTU_RS0118365 or PSTU_RS0109190 or PSTU_RS0104515 or PSTU_RS0106375 or PSTU_RS0102805 or PSTU_RS0110640

21. 13-methyl-3-hydroxy-tetra-decanoyl-ACP hydro-lyase, EC 4.2.1.59
   13-methyl-3-hydroxy-tetra-decanoyl-ACP => 13-methyl-trans-tetra-dec-2-enoyl-ACP + Water  (cytoplasm)

22. 13-methyl-trans-tetra-dec-2-enoyl-ACPNAD+ oxidoreductase (A-specific), EC 1.3.1.9
   13-methyl-trans-tetra-dec-2-enoyl-ACP + proton + Nicotinamide adenine dinucleotide - reduced => 13-methyl-tetra-decanoyl-ACP + Nicotinamide adenine dinucleotide  (cytoplasm)
   Genes: PSTU_RS0101235

23. 13-methyl-tetra-decanoyl-ACPmalonyl-[acyl-carrier-protein] C-acyltransferase (decarboxylating), EC 2.3.1.41
   13-methyl-tetra-decanoyl-ACP + proton + Malonyl-[acyl-carrier protein] => 15-methyl-3-oxo-hexa-decanoyl-ACP + acyl carrier protein + Carbon dioxide  (cytoplasm)
   Genes: PSTU_RS0118380 and PSTU_RS0111130

24. 15-methyl-3-oxo-hexa-decanoyl-ACPNADP+ oxidoreductase, EC 1.1.1.100
   15-methyl-3-oxo-hexa-decanoyl-ACP + proton + Nicotinamide adenine dinucleotide phosphate - reduced <=> 15-methyl-3-hydroxy-hexa-decanoyl-ACP + Nicotinamide adenine dinucleotide phosphate  (cytoplasm)
   Genes: PSTU_RS0102805 or PSTU_RS0110640 or PSTU_RS0109190 or PSTU_RS0118365 or PSTU_RS0104515 or PSTU_RS0106375

25. 15-methyl-3-hydroxy-hexa-decanoyl-ACP hydro-lyase, EC 4.2.1.59
   15-methyl-3-hydroxy-hexa-decanoyl-ACP => 15-methyl-trans-hexa-dec-2-enoyl-ACP + Water  (cytoplasm)

26. 15-methyl-trans-hexa-dec-2-enoyl-ACPNAD+ oxidoreductase (A-specific), EC 1.3.1.9
   15-methyl-trans-hexa-dec-2-enoyl-ACP + proton + Nicotinamide adenine dinucleotide - reduced => 15-methyl-hexa-decanoyl-ACP + Nicotinamide adenine dinucleotide  (cytoplasm)
   Genes: PSTU_RS0101235

27. 4-methyl-3-oxo-hexanoyl-ACPmalonyl-[acyl-carrier-protein] C-acyltransferase (decarboxylating), EC 2.3.1.41
   2-methylbutanoyl-ACP,2-methylbutyryl-ACP + proton + Malonyl-[acyl-carrier protein] => 4-methyl-3-oxo-hexanoyl-ACP + acyl carrier protein + Carbon dioxide  (cytoplasm)
   Genes: PSTU_RS0118380 and PSTU_RS0111130

28. 4-methyl-3-oxo-hexanoyl-ACPNADP+ oxidoreductase, EC 1.1.1.100
   4-methyl-3-oxo-hexanoyl-ACP + proton + Nicotinamide adenine dinucleotide phosphate - reduced <=> 4-methyl-3-hydroxy-hexanoyl-ACP + Nicotinamide adenine dinucleotide phosphate  (cytoplasm)
   Genes: PSTU_RS0102805 or PSTU_RS0110640 or PSTU_RS0109190 or PSTU_RS0118365 or PSTU_RS0106375 or PSTU_RS0104515

29. 4-methyl-3-hydroxy-hexanoyl-ACP hydro-lyase, EC 4.2.1.59
   4-methyl-3-hydroxy-hexanoyl-ACP => 4-methyl-trans-hex-2-enoyl-ACP + Water  (cytoplasm)

30. 4-methyl-trans-hex-2-enoyl-ACPNAD+ oxidoreductase (A-specific), EC 1.3.1.9
   4-methyl-trans-hex-2-enoyl-ACP + proton + Nicotinamide adenine dinucleotide - reduced => 4-methyl-hexanoyl-ACP + Nicotinamide adenine dinucleotide  (cytoplasm)
   Genes: PSTU_RS0101235

31. 4-methyl-hexanoyl-ACPmalonyl-[acyl-carrier-protein] C-acyltransferase (decarboxylating), EC 2.3.1.41
   4-methyl-hexanoyl-ACP + proton + Malonyl-[acyl-carrier protein] => 6-methyl-3-oxo-octanoyl-ACP + acyl carrier protein + Carbon dioxide  (cytoplasm)
   Genes: PSTU_RS0111130 and PSTU_RS0118380

32. 6-methyl-3-oxo-octanoyl-ACPNADP+ oxidoreductase, EC 1.1.1.100
   6-methyl-3-oxo-octanoyl-ACP + proton + Nicotinamide adenine dinucleotide phosphate - reduced <=> 6-methyl-3-hydroxy-octanoyl-ACP + Nicotinamide adenine dinucleotide phosphate  (cytoplasm)
   Genes: PSTU_RS0102805 or PSTU_RS0110640 or PSTU_RS0104515 or PSTU_RS0106375 or PSTU_RS0109190 or PSTU_RS0118365

33. 6-methyl-3-hydroxy-octanoyl-ACP hydro-lyase, EC 4.2.1.59
   6-methyl-3-hydroxy-octanoyl-ACP => 6-methyl-trans-oct-2-enoyl-ACP + Water  (cytoplasm)

34. 6-methyl-trans-oct-2-enoyl-ACPNAD+ oxidoreductase (A-specific), EC 1.3.1.9
   6-methyl-trans-oct-2-enoyl-ACP + proton + Nicotinamide adenine dinucleotide - reduced => 6-methyl-octanoyl-ACP + Nicotinamide adenine dinucleotide  (cytoplasm)
   Genes: PSTU_RS0101235

35. 6-methyl-octanoyl-ACPmalonyl-[acyl-carrier-protein] C-acyltransferase (decarboxylating), EC 2.3.1.41
   6-methyl-octanoyl-ACP + proton + Malonyl-[acyl-carrier protein] => 8-methyl-3-oxo-decanoyl-ACP + acyl carrier protein + Carbon dioxide  (cytoplasm)
   Genes: PSTU_RS0111130 and PSTU_RS0118380

36. 8-methyl-3-oxo-decanoyl-ACPNADP+ oxidoreductase, EC 1.1.1.100
   8-methyl-3-oxo-decanoyl-ACP + proton + Nicotinamide adenine dinucleotide phosphate - reduced <=> 8-methyl-3-hydroxy-decanoyl-ACP + Nicotinamide adenine dinucleotide phosphate  (cytoplasm)
   Genes: PSTU_RS0102805 or PSTU_RS0110640 or PSTU_RS0109190 or PSTU_RS0118365 or PSTU_RS0106375 or PSTU_RS0104515

37. 8-methyl-3-hydroxy-decanoyl-ACP hydro-lyase, EC 4.2.1.59
   8-methyl-3-hydroxy-decanoyl-ACP => 8-methyl-trans-dec-2-enoyl-ACP + Water  (cytoplasm)

38. 8-methyl-trans-dec-2-enoyl-ACPNAD+ oxidoreductase (A-specific), EC 1.3.1.9
   8-methyl-trans-dec-2-enoyl-ACP + proton + Nicotinamide adenine dinucleotide - reduced => 8-methyl-decanoyl-ACP + Nicotinamide adenine dinucleotide  (cytoplasm)
   Genes: PSTU_RS0101235

39. 8-methyl-decanoyl-ACPmalonyl-[acyl-carrier-protein] C-acyltransferase (decarboxylating), EC 2.3.1.41
   8-methyl-decanoyl-ACP + proton + Malonyl-[acyl-carrier protein] => 10-methyl-3-oxo-dodecanoyl-ACP + acyl carrier protein + Carbon dioxide  (cytoplasm)
   Genes: PSTU_RS0118380 and PSTU_RS0111130

40. 10-methyl-3-oxo-dodecanoyl-ACPNADP+ oxidoreductase, EC 1.1.1.100
   10-methyl-3-oxo-dodecanoyl-ACP + proton + Nicotinamide adenine dinucleotide phosphate - reduced <=> 10-methyl-3-hydroxy-dodecanoyl-ACP + Nicotinamide adenine dinucleotide phosphate  (cytoplasm)
   Genes: PSTU_RS0102805 or PSTU_RS0110640 or PSTU_RS0118365 or PSTU_RS0109190 or PSTU_RS0106375 or PSTU_RS0104515

41. 10-methyl-3-hydroxy-dodecanoyl-ACP hydro-lyase, EC 4.2.1.59
   10-methyl-3-hydroxy-dodecanoyl-ACP => 10-methyl-trans-dodec-2-enoyl-ACP + Water  (cytoplasm)

42. 10-methyl-trans-dodec-2-enoyl-ACPNAD+ oxidoreductase (A-specific), EC 1.3.1.9
   10-methyl-trans-dodec-2-enoyl-ACP + proton + Nicotinamide adenine dinucleotide - reduced => 10-methyl-dodecanoyl-ACP + Nicotinamide adenine dinucleotide  (cytoplasm)
   Genes: PSTU_RS0101235

43. 10-methyl-dodecanoyl-ACPmalonyl-[acyl-carrier-protein] C-acyltransferase (decarboxylating), EC 2.3.1.41
   10-methyl-dodecanoyl-ACP + proton + Malonyl-[acyl-carrier protein] => 12-methyl-3-oxo-tetra-decanoyl-ACP + acyl carrier protein + Carbon dioxide  (cytoplasm)
   Genes: PSTU_RS0111130 and PSTU_RS0118380

44. 12-methyl-3-oxo-tetra-decanoyl-ACPNADP+ oxidoreductase, EC 1.1.1.100
   12-methyl-3-oxo-tetra-decanoyl-ACP + proton + Nicotinamide adenine dinucleotide phosphate - reduced <=> 12-methyl-3-hydroxy-tetra-decanoyl-ACP + Nicotinamide adenine dinucleotide phosphate  (cytoplasm)
   Genes: PSTU_RS0118365 or PSTU_RS0109190 or PSTU_RS0106375 or PSTU_RS0104515 or PSTU_RS0110640 or PSTU_RS0102805

45. 12-methyl-3-hydroxy-tetra-decanoyl-ACP hydro-lyase, EC 4.2.1.59
   12-methyl-3-hydroxy-tetra-decanoyl-ACP => 12-methyl-trans-tetra-dec-2-enoyl-ACP + Water  (cytoplasm)

46. 12-methyl-trans-tetra-dec-2-enoyl-ACPNAD+ oxidoreductase (A-specific), EC 1.3.1.9
   12-methyl-trans-tetra-dec-2-enoyl-ACP + proton + Nicotinamide adenine dinucleotide - reduced => 12-methyl-tetra-decanoyl-ACP + Nicotinamide adenine dinucleotide  (cytoplasm)
   Genes: PSTU_RS0101235

47. 12-methyl-tetra-decanoyl-ACPmalonyl-[acyl-carrier-protein] C-acyltransferase (decarboxylating), EC 2.3.1.41
   12-methyl-tetra-decanoyl-ACP + proton + Malonyl-[acyl-carrier protein] => 14-methyl-3-oxo-hexa-decanoyl-ACP + acyl carrier protein + Carbon dioxide  (cytoplasm)
   Genes: PSTU_RS0118380 and PSTU_RS0111130

48. 14-methyl-3-oxo-hexa-decanoyl-ACPNADP+ oxidoreductase, EC 1.1.1.100
   14-methyl-3-oxo-hexa-decanoyl-ACP + proton + Nicotinamide adenine dinucleotide phosphate - reduced <=> 14-methyl-3-hydroxy-hexa-decanoyl-ACP + Nicotinamide adenine dinucleotide phosphate  (cytoplasm)
   Genes: PSTU_RS0104515 or PSTU_RS0106375 or PSTU_RS0109190 or PSTU_RS0118365 or PSTU_RS0110640 or PSTU_RS0102805

49. 14-methyl-3-hydroxy-hexa-decanoyl-ACP hydro-lyase, EC 4.2.1.59
   14-methyl-3-hydroxy-hexa-decanoyl-ACP => 14-methyl-trans-hexa-dec-2-enoyl-ACP + Water  (cytoplasm)

50. 14-methyl-trans-hexa-dec-2-enoyl-ACPNAD+ oxidoreductase (A-specific), EC 1.3.1.9
   14-methyl-trans-hexa-dec-2-enoyl-ACP + proton + Nicotinamide adenine dinucleotide - reduced => 14-methyl-hexa-decanoyl-ACP + Nicotinamide adenine dinucleotide  (cytoplasm)
   Genes: PSTU_RS0101235

51. 10-methyl-trans-undec-2-enoyl-ACPNAD+ oxidoreductase (A-specific), EC 1.3.1.9
   10-methyl-trans-undec-2-enoyl-ACP + proton + Nicotinamide adenine dinucleotide - reduced => 10-methyl-undecanoyl-ACP + Nicotinamide adenine dinucleotide  (cytoplasm)
   Genes: PSTU_RS0101235

52. 10-methyl-undecanoyl-ACPmalonyl-[acyl-carrier-protein] C-acyltransferase (decarboxylating), EC 2.3.1.41
   10-methyl-undecanoyl-ACP + proton + Malonyl-[acyl-carrier protein] => 12-methyl-3-oxo-tridecanoyl-ACP + acyl carrier protein + Carbon dioxide  (cytoplasm)
   Genes: PSTU_RS0111130 and PSTU_RS0118380

53. 12-methyl-3-oxo-tridecanoyl-ACPNADP+ oxidoreductase, EC 1.1.1.100
   12-methyl-3-oxo-tridecanoyl-ACP + proton + Nicotinamide adenine dinucleotide phosphate - reduced <=> 12-methyl-3-hydroxy-tridecanoyl-ACP + Nicotinamide adenine dinucleotide phosphate  (cytoplasm)
   Genes: PSTU_RS0102805 or PSTU_RS0110640 or PSTU_RS0118365 or PSTU_RS0109190 or PSTU_RS0106375 or PSTU_RS0104515

54. 12-methyl-trans-tridec-2-enoyl-ACPNAD+ oxidoreductase (A-specific), EC 1.3.1.9
   12-methyl-trans-tridec-2-enoyl-ACP + proton + Nicotinamide adenine dinucleotide - reduced => 12-methyl-tridecanoyl-ACP + Nicotinamide adenine dinucleotide  (cytoplasm)
   Genes: PSTU_RS0101235

55. 12-methyl-tridecanoyl-ACPmalonyl-[acyl-carrier-protein] C-acyltransferase (decarboxylating), EC 2.3.1.41
   12-methyl-tridecanoyl-ACP + proton + Malonyl-[acyl-carrier protein] => 14-methyl-3-oxo-pentadecanoyl-ACP + acyl carrier protein + Carbon dioxide  (cytoplasm)
   Genes: PSTU_RS0111130 and PSTU_RS0118380

56. 14-methyl-3-oxo-pentadecanoyl-ACPNADP+ oxidoreductase, EC 1.1.1.100
   14-methyl-3-oxo-pentadecanoyl-ACP + proton + Nicotinamide adenine dinucleotide phosphate - reduced <=> 14-methyl-3-hydroxy-pentadecanoyl-ACP + Nicotinamide adenine dinucleotide phosphate  (cytoplasm)
   Genes: PSTU_RS0104515 or PSTU_RS0106375 or PSTU_RS0118365 or PSTU_RS0109190 or PSTU_RS0110640 or PSTU_RS0102805

57. 14-methyl-trans-pentadec-2-enoyl-ACPNAD+ oxidoreductase (A-specific), EC 1.3.1.9
   14-methyl-trans-pentadec-2-enoyl-ACP + proton + Nicotinamide adenine dinucleotide - reduced => 14-methyl-pentadecanoyl-ACP + Nicotinamide adenine dinucleotide  (cytoplasm)
   Genes: PSTU_RS0101235

58. enoyl-[acyl-carrier-protein] reductase (NADH) (n-C16:0), EC 1.3.1.9
   proton + Nicotinamide adenine dinucleotide - reduced + trans-Hexadec-2-enoyl-[acyl-carrier protein] => Nicotinamide adenine dinucleotide + Palmitoyl-ACP (n-C16:0ACP)  (cytoplasm)
   Genes: PSTU_RS0101235

59. 3-oxoacyl-[acyl-carrier-protein] synthase (n-C18:0), EC 2.3.1.41
   proton + Malonyl-[acyl-carrier protein] + Palmitoyl-ACP (n-C16:0ACP) => 3-Oxooctadecanoyl-[acyl-carrier protein] + acyl carrier protein + Carbon dioxide  (cytoplasm)
   Genes: PSTU_RS0118380 and PSTU_RS0111130

60. 3-oxoacyl-[acyl-carrier-protein] reductase (n-C18:0), EC 1.1.1.100
   3-Oxooctadecanoyl-[acyl-carrier protein] + proton + Nicotinamide adenine dinucleotide phosphate - reduced <=> (R)-3-Hydroxyoctadecanoyl-[acyl-carrier protein] + Nicotinamide adenine dinucleotide phosphate  (cytoplasm)
   Genes: PSTU_RS0102805 or PSTU_RS0110640 or PSTU_RS0104515 or PSTU_RS0106375 or PSTU_RS0109190 or PSTU_RS0118365

61. 3-hydroxyacyl-[acyl-carrier-protein] dehydratase (n-C18:0), EC 4.2.1.59
   (R)-3-Hydroxyoctadecanoyl-[acyl-carrier protein] => Water + trans-octadec-2-enoyl-[acyl-carrier protein]  (cytoplasm)

62. enoyl-[acyl-carrier-protein] reductase (NADH) (n-C18:0), EC 1.3.1.9
   proton + Nicotinamide adenine dinucleotide - reduced + trans-octadec-2-enoyl-[acyl-carrier protein] => Nicotinamide adenine dinucleotide + Octadecanoyl-ACP (n-C18:0ACP)  (cytoplasm)
   Genes: PSTU_RS0101235

63. 4-methyl-trans-pent-2-enoyl-ACPNAD+ oxidoreductase (A-specific), EC 1.3.1.9
   4-methyl-trans-pent-2-enoyl-ACP + proton + Nicotinamide adenine dinucleotide - reduced => 4-methyl-pentanoyl-ACP + Nicotinamide adenine dinucleotide  (cytoplasm)
   Genes: PSTU_RS0101235

64. 4-methyl-pentanoyl-ACPmalonyl-[acyl-carrier-protein] C-acyltransferase (decarboxylating), EC 2.3.1.41
   4-methyl-pentanoyl-ACP + proton + Malonyl-[acyl-carrier protein] => 6-methyl-3-oxo-heptanoyl-ACP + acyl carrier protein + Carbon dioxide  (cytoplasm)
   Genes: PSTU_RS0118380 and PSTU_RS0111130

65. 6-methyl-3-oxo-heptanoyl-ACPNADP+ oxidoreductase, EC 1.1.1.100
   6-methyl-3-oxo-heptanoyl-ACP + proton + Nicotinamide adenine dinucleotide phosphate - reduced <=> 6-methyl-3-hydroxy-heptanoyl-ACP + Nicotinamide adenine dinucleotide phosphate  (cytoplasm)
   Genes: PSTU_RS0106375 or PSTU_RS0104515 or PSTU_RS0109190 or PSTU_RS0118365 or PSTU_RS0110640 or PSTU_RS0102805

66. 6-methyl-trans-hept-2-enoyl-ACPNAD+ oxidoreductase (A-specific), EC 1.3.1.9
   6-methyl-trans-hept-2-enoyl-ACP + proton + Nicotinamide adenine dinucleotide - reduced => 6-methyl-heptanoyl-ACP + Nicotinamide adenine dinucleotide  (cytoplasm)
   Genes: PSTU_RS0101235

67. 6-methyl-heptanoyl-ACPmalonyl-[acyl-carrier-protein] C-acyltransferase (decarboxylating), EC 2.3.1.41
   6-methyl-heptanoyl-ACP + proton + Malonyl-[acyl-carrier protein] => 8-methyl-3-oxo-nonanoyl-ACP + acyl carrier protein + Carbon dioxide  (cytoplasm)
   Genes: PSTU_RS0111130 and PSTU_RS0118380

68. 8-methyl-3-oxo-nonanoyl-ACPNADP+ oxidoreductase, EC 1.1.1.100
   8-methyl-3-oxo-nonanoyl-ACP + proton + Nicotinamide adenine dinucleotide phosphate - reduced <=> 8-methyl-3-hydroxy-nonanoyl-ACP + Nicotinamide adenine dinucleotide phosphate  (cytoplasm)
   Genes: PSTU_RS0110640 or PSTU_RS0102805 or PSTU_RS0104515 or PSTU_RS0106375 or PSTU_RS0118365 or PSTU_RS0109190

69. 8-methyl-trans-non-2-enoyl-ACPNAD+ oxidoreductase (A-specific), EC 1.3.1.9
   8-methyl-trans-non-2-enoyl-ACP + proton + Nicotinamide adenine dinucleotide - reduced => 8-methyl-nonanoyl-ACP + Nicotinamide adenine dinucleotide  (cytoplasm)
   Genes: PSTU_RS0101235

70. 8-methyl-nonanoyl-ACPmalonyl-[acyl-carrier-protein] C-acyltransferase (decarboxylating), EC 2.3.1.41
   8-methyl-nonanoyl-ACP + proton + Malonyl-[acyl-carrier protein] => 10-methyl-3-oxo-undecanoyl-ACP + acyl carrier protein + Carbon dioxide  (cytoplasm)
   Genes: PSTU_RS0118380 and PSTU_RS0111130

71. 10-methyl-3-oxo-undecanoyl-ACPNADP+ oxidoreductase, EC 1.1.1.100
   10-methyl-3-oxo-undecanoyl-ACP + proton + Nicotinamide adenine dinucleotide phosphate - reduced <=> 10-methyl-3-hydroxy-undecanoyl-ACP + Nicotinamide adenine dinucleotide phosphate  (cytoplasm)
   Genes: PSTU_RS0118365 or PSTU_RS0109190 or PSTU_RS0104515 or PSTU_RS0106375 or PSTU_RS0110640 or PSTU_RS0102805

72. 3-hydroxyacyl-CoA dehydratase (3-hydroxyisobutyryl-CoA), EC 4.2.1.17
   2-Methylprop-2-enoyl-CoA + Water => (S)-3-Hydroxyisobutyryl-CoA  (cytoplasm)
   Genes: PSTU_RS0103480 or PSTU_RS0117055 or PSTU_RS0115705 or PSTU_RS0108685 or PSTU_RS0109940

73. 2-Methylprop-2-enoyl-CoA (2-Methylbut-2-enoyl-CoA), EC 4.2.1.17
   2-methylcrotonoyl-CoA(4-) + Water <=> (2S,3S)-3-hydroxy-2-methylbutanoyl-CoA(4-)  (cytoplasm)
   Genes: PSTU_RS0109940 or PSTU_RS0108685 or PSTU_RS0115705 or PSTU_RS0103480 or PSTU_RS0117055

74. 3-hydroxyacyl-CoA dehydrogenase (2-Methylacetoacetyl-CoA), EC 1.1.1.35
   (2S,3S)-3-hydroxy-2-methylbutanoyl-CoA(4-) + Nicotinamide adenine dinucleotide <=> 2-methylacetoacetyl-CoA(4-) + proton + Nicotinamide adenine dinucleotide - reduced  (cytoplasm)
   Genes: (PSTU_RS0111725 or PSTU_RS0109940 or PSTU_RS0103500 or PSTU_RS0115705 or PSTU_RS0108685) and (PSTU_RS0103480 or PSTU_RS0117055)

75. Fatty-Acid- Coenzyme A Ligase (Tetradecanoate), EC 6.2.1.3
   ATP + Coenzyme A + tetradecanoate (n-C14:0) => AMP + Diphosphate + Tetradecanoyl-CoA (n-C14:0CoA)  (cytoplasm)
   Genes: PSTU_RS0103440 or PSTU_RS0110625 or PSTU_RS0111310 or PSTU_RS0110605 or PSTU_RS0102810 or PSTU_RS0111315

76. C160 Fatty Acid Activation, EC 6.2.1.3
   ATP + Coenzyme A + Hexadecanoate (n-C16:0) => AMP + Palmitoyl-CoA (n-C16:0CoA) + Diphosphate  (cytoplasm)
   Genes: PSTU_RS0103440 or PSTU_RS0110605 or PSTU_RS0110625 or PSTU_RS0111310 or PSTU_RS0111315 or PSTU_RS0102810

77. Fatty-Acid- Coenzyme A Ligase (Hexadecenoate)
   ATP + Coenzyme A + Hexadecenoate (n-C16:1) <=> AMP + Hexadecenoyl-CoA (n-C16:1CoA) + Diphosphate  (cytoplasm)
   Genes: PSTU_RS0102810 or PSTU_RS0111315 or PSTU_RS0110625 or PSTU_RS0111310 or PSTU_RS0110605 or PSTU_RS0103440

78. C180 Fatty Acid Activation, EC 6.2.1.3
   ATP + Coenzyme A + octadecanoate (n-C18:0) => AMP + Diphosphate + Stearoyl-CoA (n-C18:0CoA)  (cytoplasm)
   Genes: PSTU_RS0110605 or PSTU_RS0111310 or PSTU_RS0110625 or PSTU_RS0111315 or PSTU_RS0102810 or PSTU_RS0103440

79. C181 Fatty Acid Activation, EC 6.2.1.3
   ATP + Coenzyme A + octadecenoate (n-C18:1) => AMP + Octadecenoyl-CoA (n-C18:1CoA) + Diphosphate  (cytoplasm)
   Genes: PSTU_RS0110605 or PSTU_RS0111310 or PSTU_RS0110625 or PSTU_RS0111315 or PSTU_RS0102810 or PSTU_RS0103440

80. fatty-acid--CoA ligase (ANTEISO15), EC 6.2.1.3
   ATP + Coenzyme A + Fatty acid (Anteiso-C15:0) <=> fa4coa,Anteiso-C15:0 CoA Anteisopentadecanoyl-CoA + AMP + Diphosphate  (cytoplasm)
   Genes: PSTU_RS0111315 or PSTU_RS0102810 or PSTU_RS0110605 or PSTU_RS0110625 or PSTU_RS0111310 or PSTU_RS0103440

81. fatty-acid--CoA ligase (ANTEISO17), EC 6.2.1.3
   ATP + Coenzyme A + Fatty acid (Anteiso-C17:0) <=> fa12coa,Anteiso-C17:0 CoA Anteisoheptadecanoyl-CoA + AMP + Diphosphate  (cytoplasm)
   Genes: PSTU_RS0103440 or PSTU_RS0111315 or PSTU_RS0102810 or PSTU_RS0110605 or PSTU_RS0110625 or PSTU_RS0111310

82. fatty-acid--CoA ligase (ISO14), EC 6.2.1.3
   ATP + Coenzyme A + Fatty acid (Iso-C14:0) <=> AMP + fa1coa,Iso-C14:0 CoA Isotetradecanoyl-CoA + Diphosphate  (cytoplasm)
   Genes: PSTU_RS0111315 or PSTU_RS0102810 or PSTU_RS0110625 or PSTU_RS0111310 or PSTU_RS0110605 or PSTU_RS0103440

83. fatty-acid--CoA ligase (ISO15), EC 6.2.1.3
   ATP + Coenzyme A + Fatty acid (Iso-C15:0) <=> AMP + fa3coa,Iso-C15:0 CoA Isopentadecanoyl-CoA + Diphosphate  (cytoplasm)
   Genes: PSTU_RS0102810 or PSTU_RS0111315 or PSTU_RS0111310 or PSTU_RS0110625 or PSTU_RS0110605 or PSTU_RS0103440

84. fatty-acid--CoA ligase (ISO16), EC 6.2.1.3
   ATP + Coenzyme A + Fatty acid (iso-C16:0) <=> AMP + fa6coa,Iso-C16:0 CoA Isohexadecanoyl-CoA + Diphosphate  (cytoplasm)
   Genes: PSTU_RS0103440 or PSTU_RS0110605 or PSTU_RS0110625 or PSTU_RS0111310 or PSTU_RS0102810 or PSTU_RS0111315

85. fatty-acid--CoA ligase (ISO17), EC 6.2.1.3
   ATP + Coenzyme A + Fatty acid (Iso-C17:0) <=> AMP + fa11coa, Iso-C17:0 CoA Isoheptadecanoyl-CoA + Diphosphate  (cytoplasm)
   Genes: PSTU_RS0111310 or PSTU_RS0110625 or PSTU_RS0110605 or PSTU_RS0111315 or PSTU_RS0102810 or PSTU_RS0103440

86. 3-hydroxyacyl-CoA dehydrogenase (acetoacetyl-CoA), EC 1.1.1.35
   Acetoacetyl-CoA + proton + Nicotinamide adenine dinucleotide - reduced <=> (S)-3-hydroxybutanoyl-CoA(4-) + Nicotinamide adenine dinucleotide  (cytoplasm)
   Genes: (PSTU_RS0103480 or PSTU_RS0117055) and (PSTU_RS0111725 or PSTU_RS0109940 or PSTU_RS0108685 or PSTU_RS0115705 or PSTU_RS0103500)

87. 3-hydroxyacyl-CoA dehydratase (3-hydroxybutanoyl-CoA), EC 4.2.1.17
   (S)-3-hydroxybutanoyl-CoA(4-) <=> crotonoyl-CoA(4-) + Water  (cytoplasm)
   Genes: PSTU_RS0109940 or PSTU_RS0115705 or PSTU_RS0108685

88. 3-hydroxyacyl-CoA dehydrogenase (3-oxohexanoyl-CoA), EC 1.1.1.35
   3-Oxohexanoyl-CoA + proton + Nicotinamide adenine dinucleotide - reduced <=> (S)-3-Hydroxyhexanoyl-CoA + Nicotinamide adenine dinucleotide  (cytoplasm)
   Genes: (PSTU_RS0115705 or PSTU_RS0108685 or PSTU_RS0103500 or PSTU_RS0109940 or PSTU_RS0111725) and (PSTU_RS0103480 or PSTU_RS0117055)

89. 3-hydroxyacyl-CoA dehydrogenase (3-oxooctanoyl-CoA), EC 1.1.1.35
   3-Oxooctanoyl-CoA + proton + Nicotinamide adenine dinucleotide - reduced <=> (S)-3-Hydroxyoctanoyl-CoA + Nicotinamide adenine dinucleotide  (cytoplasm)
   Genes: (PSTU_RS0117055 or PSTU_RS0103480) and (PSTU_RS0103500 or PSTU_RS0115705 or PSTU_RS0108685 or PSTU_RS0109940 or PSTU_RS0111725)

90. 3-hydroxyacyl-CoA dehydratase (3-hydroxyoctanoyl-CoA), EC 4.2.1.17
   (S)-3-Hydroxyoctanoyl-CoA <=> Water + trans-Oct-2-enoyl-CoA  (cytoplasm)
   Genes: PSTU_RS0109940 or PSTU_RS0115705 or PSTU_RS0108685

91. acyl-CoA dehydrogenase (octanoyl-CoA), reversed, EC 1.3.8.7, 1.3.8.8
   proton + Nicotinamide adenine dinucleotide - reduced + trans-Oct-2-enoyl-CoA => Nicotinamide adenine dinucleotide + Octanoyl-CoA (n-C8:0CoA)  (cytoplasm)
   Genes: PSTU_RS0102795

92. 3-hydroxyacyl-CoA dehydrogenase (3-oxodecanoyl-CoA), EC 1.1.1.35
   3-Oxodecanoyl-CoA + proton + Nicotinamide adenine dinucleotide - reduced <=> (S)-3-Hydroxydecanoyl-CoA + Nicotinamide adenine dinucleotide  (cytoplasm)
   Genes: (PSTU_RS0111725 or PSTU_RS0109940 or PSTU_RS0103500 or PSTU_RS0115705 or PSTU_RS0108685) and (PSTU_RS0103480 or PSTU_RS0117055)

93. 3-hydroxyacyl-CoA dehydratase (3-hydroxydecanoyl-CoA), EC 4.2.1.17
   (S)-3-Hydroxydecanoyl-CoA <=> trans-Dec-2-enoyl-CoA + Water  (cytoplasm)
   Genes: PSTU_RS0115705 or PSTU_RS0108685 or PSTU_RS0109940

94. acyl-CoA dehydrogenase (decanoyl-CoA), reversed, EC 1.3.8.7, 1.3.8.8
   trans-Dec-2-enoyl-CoA + proton + Nicotinamide adenine dinucleotide - reduced => Decanoyl-CoA (n-C10:0CoA) + Nicotinamide adenine dinucleotide  (cytoplasm)
   Genes: PSTU_RS0102795

95. 3-hydroxyacyl-CoA dehydrogenase (3-oxododecanoyl-CoA), EC 1.1.1.35
   3-Oxododecanoyl-CoA + proton + Nicotinamide adenine dinucleotide - reduced <=> (S)-3-Hydroxydodecanoyl-CoA + Nicotinamide adenine dinucleotide  (cytoplasm)
   Genes: (PSTU_RS0111725 or PSTU_RS0108685 or PSTU_RS0115705 or PSTU_RS0103500 or PSTU_RS0109940) and (PSTU_RS0117055 or PSTU_RS0103480)

96. 3-hydroxyacyl-CoA dehydratase (3-hydroxydodecanoyl-CoA), EC 4.2.1.17
   (S)-3-Hydroxydodecanoyl-CoA <=> trans-Dodec-2-enoyl-CoA + Water  (cytoplasm)
   Genes: PSTU_RS0109940 or PSTU_RS0108685 or PSTU_RS0115705

97. acyl-CoA dehydrogenase (dodecanoyl-CoA), reversed, EC 1.3.8.7, 1.3.8.8
   trans-Dodec-2-enoyl-CoA + proton + Nicotinamide adenine dinucleotide - reduced => Dodecanoyl-CoA (n-C12:0CoA) + Nicotinamide adenine dinucleotide  (cytoplasm)
   Genes: PSTU_RS0102795

98. 3-hydroxyacyl-CoA dehydrogenase (3-oxotetradecanoyl-CoA), EC 1.1.1.35
   3-Oxotetradecanoyl-CoA + proton + Nicotinamide adenine dinucleotide - reduced <=> (S)-3-Hydroxytetradecanoyl-CoA + Nicotinamide adenine dinucleotide  (cytoplasm)
   Genes: (PSTU_RS0103480 or PSTU_RS0117055) and (PSTU_RS0109940 or PSTU_RS0108685 or PSTU_RS0115705 or PSTU_RS0103500 or PSTU_RS0111725)

99. 3-hydroxyacyl-CoA dehydratase (3-hydroxytetradecanoyl-CoA), EC 4.2.1.17
   (S)-3-Hydroxytetradecanoyl-CoA <=> Water + trans-Tetradec-2-enoyl-CoA  (cytoplasm)
   Genes: PSTU_RS0115705 or PSTU_RS0108685 or PSTU_RS0109940

100. acyl-CoA dehydrogenase (tetradecanoyl-CoA), reversed, EC 1.3.8.7, 1.3.8.8
   proton + Nicotinamide adenine dinucleotide - reduced + trans-Tetradec-2-enoyl-CoA => Nicotinamide adenine dinucleotide + Tetradecanoyl-CoA (n-C14:0CoA)  (cytoplasm)
   Genes: PSTU_RS0102795

101. 3-hydroxyacyl-CoA dehydrogenase (3-oxohexadecanoyl-CoA), EC 1.1.1.35
   3-oxopalmitoyl-CoA(4-) + proton + Nicotinamide adenine dinucleotide - reduced <=> (S)-3-Hydroxyhexadecanoyl-CoA + Nicotinamide adenine dinucleotide  (cytoplasm)
   Genes: (PSTU_RS0109940 or PSTU_RS0115705 or PSTU_RS0108685 or PSTU_RS0103500 or PSTU_RS0111725) and (PSTU_RS0103480 or PSTU_RS0117055)

102. 3-hydroxyacyl-CoA dehydratase (3-hydroxyhexadecanoyl-CoA), EC 4.2.1.17
   (S)-3-Hydroxyhexadecanoyl-CoA <=> Water + trans-Hexadec-2-enoyl-CoA  (cytoplasm)
   Genes: PSTU_RS0109940 or PSTU_RS0108685 or PSTU_RS0115705

103. acyl-CoA dehydrogenase (hexadecanoyl-CoA), irreversible, EC 1.3.8.7, 1.3.8.8
   proton + trans-Hexadec-2-enoyl-CoA + Nicotinamide adenine dinucleotide - reduced => Nicotinamide adenine dinucleotide + Palmitoyl-CoA (n-C16:0CoA)  (cytoplasm)
   Genes: PSTU_RS0102795

104. 3-hydroxyadipyl-CoA dehydrogenase (NADH), EC 1.1.1.35
   (3S)-3-Hydroxyadipyl-CoA + Nicotinamide adenine dinucleotide => proton + Nicotinamide adenine dinucleotide - reduced + 3-Oxoadipyl-CoA  (cytoplasm)
   Genes: (PSTU_RS0111725 or PSTU_RS0109940 or PSTU_RS0103500 or PSTU_RS0108685 or PSTU_RS0115705) and (PSTU_RS0117055 or PSTU_RS0103480)

105. beta-ketoacyl-ACP synthase, EC 2.3.1.41
   Acetyl-ACP + proton + Malonyl-[acyl-carrier protein] => acyl carrier protein + Acetoacetyl-ACP + Carbon dioxide  (cytoplasm)
   Genes: (PSTU_RS0111130 and PSTU_RS0118380) or PSTU_RS0102305

106. 3-oxoacyl-[acyl-carrier-protein] reductase (n-C4:0), EC 1.1.1.100
   Acetoacetyl-ACP + proton + Nicotinamide adenine dinucleotide phosphate - reduced <=> (3R)-3-Hydroxyacyl-[acyl-carrier protein] + Nicotinamide adenine dinucleotide phosphate  (cytoplasm)
   Genes: PSTU_RS0102805 or PSTU_RS0110640 or PSTU_RS0109190 or PSTU_RS0118365 or PSTU_RS0104515 or PSTU_RS0106375

107. 3-hydroxyacyl-[acyl-carrier-protein] dehydratase (n-C4:0), EC 4.2.1.59
   (3R)-3-Hydroxyacyl-[acyl-carrier protein] => But-2-enoyl-[acyl-carrier protein] + Water  (cytoplasm)

108. enoyl-[acyl-carrier-protein] reductase (NADH) (n-C4:0), EC 1.3.1.9
   But-2-enoyl-[acyl-carrier protein] + proton + Nicotinamide adenine dinucleotide - reduced => Butyryl-ACP (n-C4:0ACP) + Nicotinamide adenine dinucleotide  (cytoplasm)
   Genes: PSTU_RS0101235

109. 3-oxoacyl-[acyl-carrier-protein] synthase (n-C6:0), EC 2.3.1.41
   Butyryl-ACP (n-C4:0ACP) + proton + Malonyl-[acyl-carrier protein] => 3-Oxohexanoyl-[acyl-carrier protein] + acyl carrier protein + Carbon dioxide  (cytoplasm)
   Genes: (PSTU_RS0111130 and PSTU_RS0118380) or PSTU_RS0102305

110. 3-oxoacyl-[acyl-carrier-protein] reductase (n-C6:0), EC 1.1.1.100
   3-Oxohexanoyl-[acyl-carrier protein] + proton + Nicotinamide adenine dinucleotide phosphate - reduced <=> (R)-3-Hydroxyhexanoyl-[acyl-carrier protein] + Nicotinamide adenine dinucleotide phosphate  (cytoplasm)
   Genes: PSTU_RS0106375 or PSTU_RS0104515 or PSTU_RS0109190 or PSTU_RS0118365 or PSTU_RS0102805 or PSTU_RS0110640

111. 3-hydroxyacyl-[acyl-carrier-protein] dehydratase (n-C6:0), EC 4.2.1.59
   (R)-3-Hydroxyhexanoyl-[acyl-carrier protein] => Water + trans-Hex-2-enoyl-[acyl-carrier protein]  (cytoplasm)

112. enoyl-[acyl-carrier-protein] reductase (NADH) (n-C6:0), EC 1.3.1.9
   proton + Nicotinamide adenine dinucleotide - reduced + trans-Hex-2-enoyl-[acyl-carrier protein] => Hexanoyl-ACP (n-C6:0ACP) + Nicotinamide adenine dinucleotide  (cytoplasm)
   Genes: PSTU_RS0101235

113. 3-oxoacyl-[acyl-carrier-protein] synthase (n-C8:0), EC 2.3.1.41
   proton + Hexanoyl-ACP (n-C6:0ACP) + Malonyl-[acyl-carrier protein] => 3-Oxooctanoyl-[acyl-carrier protein] + acyl carrier protein + Carbon dioxide  (cytoplasm)
   Genes: (PSTU_RS0111130 and PSTU_RS0118380) or PSTU_RS0102305

114. 3-oxoacyl-[acyl-carrier-protein] reductase (n-C8:0), EC 1.1.1.100
   3-Oxooctanoyl-[acyl-carrier protein] + proton + Nicotinamide adenine dinucleotide phosphate - reduced <=> (R)-3-Hydroxyoctanoyl-[acyl-carrier protein] + Nicotinamide adenine dinucleotide phosphate  (cytoplasm)
   Genes: PSTU_RS0104515 or PSTU_RS0106375 or PSTU_RS0118365 or PSTU_RS0109190 or PSTU_RS0102805 or PSTU_RS0110640

115. 3-hydroxyacyl-[acyl-carrier-protein] dehydratase (n-C8:0), EC 4.2.1.59
   (R)-3-Hydroxyoctanoyl-[acyl-carrier protein] => Water + trans-Oct-2-enoyl-[acyl-carrier protein]  (cytoplasm)

116. enoyl-[acyl-carrier-protein] reductase (NADH) (n-C8:0), EC 1.3.1.9
   proton + Nicotinamide adenine dinucleotide - reduced + trans-Oct-2-enoyl-[acyl-carrier protein] => Nicotinamide adenine dinucleotide + Octanoyl-ACP (n-C8:0ACP)  (cytoplasm)
   Genes: PSTU_RS0101235

117. 3-oxoacyl-[acyl-carrier-protein] synthase (n-C10:0), EC 2.3.1.41
   proton + Malonyl-[acyl-carrier protein] + Octanoyl-ACP (n-C8:0ACP) => 3-Oxodecanoyl-[acyl-carrier protein] + acyl carrier protein + Carbon dioxide  (cytoplasm)
   Genes: (PSTU_RS0111130 and PSTU_RS0118380) or PSTU_RS0102305

118. 3-oxoacyl-[acyl-carrier-protein] reductase (n-C10:0), EC 1.1.1.100
   3-Oxodecanoyl-[acyl-carrier protein] + proton + Nicotinamide adenine dinucleotide phosphate - reduced <=> (R)-3-Hydroxydecanoyl-[acyl-carrier protein] + Nicotinamide adenine dinucleotide phosphate  (cytoplasm)
   Genes: PSTU_RS0110640 or PSTU_RS0102805 or PSTU_RS0104515 or PSTU_RS0106375 or PSTU_RS0109190 or PSTU_RS0118365

119. 3-hydroxyacyl-[acyl-carrier-protein] dehydratase (n-C10:0), EC 4.2.1.59
   (R)-3-Hydroxydecanoyl-[acyl-carrier protein] => Water + trans-Dec-2-enoyl-[acyl-carrier protein]  (cytoplasm)

120. enoyl-[acyl-carrier-protein] reductase (NADH) (n-C10:0), EC 1.3.1.9
   proton + Nicotinamide adenine dinucleotide - reduced + trans-Dec-2-enoyl-[acyl-carrier protein] => Decanoyl-ACP (n-C10:0ACP) + Nicotinamide adenine dinucleotide  (cytoplasm)
   Genes: PSTU_RS0101235

121. 3-oxoacyl-[acyl-carrier-protein] synthase (n-C12:0), EC 2.3.1.41
   Decanoyl-ACP (n-C10:0ACP) + proton + Malonyl-[acyl-carrier protein] => 3-Oxododecanoyl-[acyl-carrier protein] + acyl carrier protein + Carbon dioxide  (cytoplasm)
   Genes: (PSTU_RS0118380 and PSTU_RS0111130) or PSTU_RS0102305

122. 3-oxoacyl-[acyl-carrier-protein] reductase (n-C12:0), EC 1.1.1.100
   3-Oxododecanoyl-[acyl-carrier protein] + proton + Nicotinamide adenine dinucleotide phosphate - reduced <=> (R)-3-Hydroxydodecanoyl-[acyl-carrier protein] + Nicotinamide adenine dinucleotide phosphate  (cytoplasm)
   Genes: PSTU_RS0110640 or PSTU_RS0102805 or PSTU_RS0106375 or PSTU_RS0104515 or PSTU_RS0118365 or PSTU_RS0109190

123. 3-hydroxyacyl-[acyl-carrier-protein] dehydratase (n-C12:0), EC 4.2.1.59
   (R)-3-Hydroxydodecanoyl-[acyl-carrier protein] => Water + trans-Dodec-2-enoyl-[acyl-carrier protein]  (cytoplasm)

124. enoyl-[acyl-carrier-protein] reductase (NADH) (n-C12:0), EC 1.3.1.9
   proton + Nicotinamide adenine dinucleotide - reduced + trans-Dodec-2-enoyl-[acyl-carrier protein] => Dodecanoyl-ACP (n-C12:0ACP) + Nicotinamide adenine dinucleotide  (cytoplasm)
   Genes: PSTU_RS0101235

125. 3-oxoacyl-[acyl-carrier-protein] synthase (n-C14:0), EC 2.3.1.41
   Dodecanoyl-ACP (n-C12:0ACP) + proton + Malonyl-[acyl-carrier protein] => 3-Oxotetradecanoyl-[acyl-carrier protein] + acyl carrier protein + Carbon dioxide  (cytoplasm)
   Genes: (PSTU_RS0118380 and PSTU_RS0111130) or PSTU_RS0102305

126. 3-oxoacyl-[acyl-carrier-protein] reductase (n-C14:0), EC 1.1.1.100
   3-Oxotetradecanoyl-[acyl-carrier protein] + proton + Nicotinamide adenine dinucleotide phosphate - reduced <=> (R)-3-Hydroxytetradecanoyl-[acyl-carrier protein] + Nicotinamide adenine dinucleotide phosphate  (cytoplasm)
   Genes: PSTU_RS0104515 or PSTU_RS0106375 or PSTU_RS0109190 or PSTU_RS0118365 or PSTU_RS0110640 or PSTU_RS0102805

127. 3-hydroxyacyl-[acyl-carrier-protein] dehydratase (n-C14:0), EC 4.2.1.59
   (R)-3-Hydroxytetradecanoyl-[acyl-carrier protein] => Water + trans-Tetradec-2-enoyl-[acyl-carrier protein]  (cytoplasm)

128. enoyl-[acyl-carrier-protein] reductase (NADH) (n-C14:0), EC 1.3.1.9
   proton + Nicotinamide adenine dinucleotide - reduced + trans-Tetradec-2-enoyl-[acyl-carrier protein] => Myristoyl-ACP (n-C14:0ACP) + Nicotinamide adenine dinucleotide  (cytoplasm)
   Genes: PSTU_RS0101235

129. 3-oxoacyl-[acyl-carrier-protein] synthase (n-C16:0), EC 2.3.1.41
   proton + Malonyl-[acyl-carrier protein] + Myristoyl-ACP (n-C14:0ACP) => 3-Oxohexadecanoyl-[acyl-carrier protein] + acyl carrier protein + Carbon dioxide  (cytoplasm)
   Genes: (PSTU_RS0118380 and PSTU_RS0111130) or PSTU_RS0102305

130. 3-oxoacyl-[acyl-carrier-protein] reductase (n-C16:0), EC 1.1.1.100
   3-Oxohexadecanoyl-[acyl-carrier protein] + proton + Nicotinamide adenine dinucleotide phosphate - reduced <=> R-3-hydroxypalmitoyl-[acyl-carrier protein] + Nicotinamide adenine dinucleotide phosphate  (cytoplasm)
   Genes: PSTU_RS0110640 or PSTU_RS0102805 or PSTU_RS0109190 or PSTU_RS0118365 or PSTU_RS0106375 or PSTU_RS0104515

Genes: PSTU_RS0110640, PSTU_RS0102805, PSTU_RS0104515, PSTU_RS0106375, PSTU_RS0109190, PSTU_RS0118365, PSTU_RS0111130, PSTU_RS0118380, PSTU_RS0102305, PSTU_RS0102795, PSTU_RS0101235, PSTU_RS0109940, PSTU_RS0115705, PSTU_RS0108685, PSTU_RS0103480, PSTU_RS0117055, PSTU_RS0103440, PSTU_RS0110625, PSTU_RS0111310, PSTU_RS0110605, PSTU_RS0102810, PSTU_RS0111315, PSTU_RS0111725, PSTU_RS0103500